EMBL GEMs Bacillus clausii KSM K16: Fatty acid activation
Organism: Bacillus clausii KSM K16
3 reactions and 4 genes.
The model file names no subsystems; reactions are grouped by the subsystem or pathway that their identifiers have in BiGG, VMH, KEGG or MetaCyc, so a group may be only a fragment of its pathway.

- ATP + Coenzyme A + Hexadecanoate (n-C16:0) -> AMP + Palmitoyl-CoA (n-C16:0CoA) + Diphosphate in the cytosol. Fatty acid  CoA ligase  hexadecanoate (EC 6.2.1.3), encoded by WP_011247516.1 or WP_011248456.1 or WP_041824353.1 or WP_081427553.1.
- ATP + Coenzyme A + Hexadecenoate (n-C16:1) -> AMP + Hexadecenoyl-CoA (n-C16:1CoA) + Diphosphate in the cytosol. Fatty acid  CoA ligase  hexadecenoate, encoded by WP_011247516.1 or WP_011248456.1 or WP_041824353.1 or WP_081427553.1.
- ATP + Coenzyme A + Octadecenoate (n-C18:1) -> AMP + Octadecenoyl-CoA (n-C18:1CoA) + Diphosphate in the cytosol. Fatty acid  CoA ligase  octadecenoate, encoded by WP_011247516.1 or WP_011248456.1 or WP_041824353.1 or WP_081427553.1.

Genes: WP_011247516.1, WP_011248456.1, WP_041824353.1, WP_081427553.1